One subsystem of 2420313.3 (emmamglass/PATHGENN), a genome-scale metabolic model of Enterococcus sp. FDAARGOS_553: 6 reactions and 10 genes.
The model file names no subsystems; reactions are grouped by the subsystem or pathway that their identifiers have in BiGG, VMH, KEGG or MetaCyc, so a group may be only a fragment of its pathway.
The model names genes by KEGG entries, such as pstg:E8M01_18255. These are probably homologs, not this organism's own genes.

- Vanillin + H2O + NAD <=> Vanillate + NADH + 2 H+ in the cytosol. vanillin:NAD oxidoreductase (EC 1.2.1.67), encoded by pstg:E8M01_18255 or phr:C6569_00880.
- Benzamide + H2O => NH3 + Benzoate in the cytosol. Acylamide aminohydrolase (EC 3.5.1.4), encoded by fbt:D770_25305 or lagg:B0E33_10030 or vei:Veis_0353 or ecas:ECBG_02729.
- 4-Nitrophenyl phosphate + H2O <=> PNP + Phosphate in the cytosol. 4-Nitrophenylphosphatase (EC 3.1.3.1, 3.1.3.2, 3.1.3.41), encoded by ega:AL523_08210.
- (S)-Mandelate + FMN <=> Benzoylformate + FMNH2 in the cytosol. (S)-2-Hydroxy-2-Phenylacetate:Acceptor 2-Oxidoreductase (EC 1.1.99.31), encoded by bhm:D558_0941.
- o-Nitrobenzoate + 2 NADPH + 2 H+ <=> o-Hydroxylaminobenzoate + H2O + 2 NADP in the cytosol. rxn07541 (EC 1.7.1.-), encoded by ag:BAF56676.
- Benzoyl phosphate + H2O => Phosphate + H+ + Benzoate in the cytosol. Benzoyl phosphate phosphohydrolase (EC 3.6.1.7), encoded by ega:AL523_10515.

Genes: pstg:E8M01_18255, phr:C6569_00880, fbt:D770_25305, lagg:B0E33_10030, vei:Veis_0353, ecas:ECBG_02729, ega:AL523_08210, bhm:D558_0941, ag:BAF56676, ega:AL523_10515

Subsystem: Aminobenzoate degradation